Reactions with no subsystem in Pseudomonas oryzihabitans (part 2 of 2)
Subsystem of KBase model GCF_001518815.1, a genome-scale metabolic model of Pseudomonas oryzihabitans. It holds 236 reactions and 207 genes.

114. 6-methyl-trans-oct-2-enoyl-ACP:NAD+ oxidoreductase (A-specific) (rxn05434_c0), EC 1.3.1.0
   NADH + H+ + 6-methyl-trans-oct-2-enoyl-ACP → NAD + 6-methyl-octanoyl-ACP  (cytosol)
   Genes: APT59_RS10940

115. 6-methyl-octanoyl-ACP:malonyl-[acyl-carrier-protein] C-acyltransferase (decarboxylating) (rxn05367_c0), EC 2.3.1.0
   Malonyl-acyl-carrierprotein- + 6-methyl-octanoyl-ACP → CO2 + ACP + 8-methyl-3-oxo-decanoyl-ACP  (cytosol)
   Genes: APT59_RS08215 and APT59_RS15830

116. 8-methyl-3-oxo-decanoyl-ACP:NADP+ oxidoreductase (rxn05368_c0), EC 1.1.1.0
   NADPH + H+ + 8-methyl-3-oxo-decanoyl-ACP ⇌ NADP + 8-methyl-3-hydroxy-decanoyl-ACP  (cytosol)
   Genes: APT59_RS18735 and APT59_RS00010 and APT59_RS09335 and APT59_RS15365 and APT59_RS12115 and APT59_RS12350 and APT59_RS07395 and APT59_RS14905 and APT59_RS15840 and APT59_RS10725 and APT59_RS00450

117. 8-methyl-3-hydroxy-decanoyl-ACP hydro-lyase (rxn05369_c0), EC 4.2.1.0
   8-methyl-3-hydroxy-decanoyl-ACP → H2O + 8-methyl-trans-dec-2-enoyl-ACP  (cytosol)

118. 8-methyl-trans-dec-2-enoyl-ACP:NAD+ oxidoreductase (A-specific) (rxn05435_c0), EC 1.3.1.0
   NADH + H+ + 8-methyl-trans-dec-2-enoyl-ACP → NAD + 8-methyl-decanoyl-ACP  (cytosol)
   Genes: APT59_RS10940

119. 8-methyl-decanoyl-ACP:malonyl-[acyl-carrier-protein] C-acyltransferase (decarboxylating) (rxn05371_c0), EC 2.3.1.0
   Malonyl-acyl-carrierprotein- + 8-methyl-decanoyl-ACP → CO2 + ACP + 10-methyl-3-oxo-dodecanoyl-ACP  (cytosol)
   Genes: APT59_RS08215 and APT59_RS15830

120. 10-methyl-3-oxo-dodecanoyl-ACP:NADP+ oxidoreductase (rxn05372_c0), EC 1.1.1.0
   NADPH + H+ + 10-methyl-3-oxo-dodecanoyl-ACP ⇌ NADP + 10-methyl-3-hydroxy-dodecanoyl-ACP  (cytosol)
   Genes: APT59_RS18735 and APT59_RS00010 and APT59_RS09335 and APT59_RS15365 and APT59_RS12115 and APT59_RS12350 and APT59_RS07395 and APT59_RS14905 and APT59_RS15840 and APT59_RS10725 and APT59_RS00450

121. 10-methyl-3-hydroxy-dodecanoyl-ACP hydro-lyase (rxn05373_c0), EC 4.2.1.0
   10-methyl-3-hydroxy-dodecanoyl-ACP → H2O + 10-methyl-trans-dodec-2-enoyl-ACP  (cytosol)

122. 10-methyl-trans-dodec-2-enoyl-ACP:NADP+ oxidoreductase (A-specific) (rxn05374_c0), EC 1.3.1.0
   NADPH + H+ + 10-methyl-trans-dodec-2-enoyl-ACP → NADP + 10-methyl-dodecanoyl-ACP  (cytosol)
   Genes: APT59_RS18690

123. 10-methyl-dodecanoyl-ACP:malonyl-[acyl-carrier-protein] C-acyltransferase (decarboxylating) (rxn05375_c0), EC 2.3.1.0
   Malonyl-acyl-carrierprotein- + 10-methyl-dodecanoyl-ACP → CO2 + ACP + 12-methyl-3-oxo-tetra-decanoyl-ACP  (cytosol)
   Genes: APT59_RS08215 and APT59_RS15830

124. 12-methyl-3-oxo-tetra-decanoyl-ACP:NADP+ oxidoreductase (rxn05376_c0), EC 1.1.1.0
   NADPH + H+ + 12-methyl-3-oxo-tetra-decanoyl-ACP ⇌ NADP + 12-methyl-3-hydroxy-tetra-decanoyl-ACP  (cytosol)
   Genes: APT59_RS18735 and APT59_RS00010 and APT59_RS09335 and APT59_RS15365 and APT59_RS12115 and APT59_RS12350 and APT59_RS07395 and APT59_RS14905 and APT59_RS15840 and APT59_RS10725 and APT59_RS00450

125. 12-methyl-3-hydroxy-tetra-decanoyl-ACP hydro-lyase (rxn05377_c0), EC 4.2.1.0
   12-methyl-3-hydroxy-tetra-decanoyl-ACP → H2O + 12-methyl-trans-tetra-dec-2-enoyl-ACP  (cytosol)

126. 12-methyl-trans-tetra-dec-2-enoyl-ACP:NAD+ oxidoreductase (A-specific) (rxn05437_c0), EC 1.3.1.0
   NADH + H+ + 12-methyl-trans-tetra-dec-2-enoyl-ACP → NAD + 12-methyl-tetra-decanoyl-ACP  (cytosol)
   Genes: APT59_RS10940

127. 12-methyl-tetra-decanoyl-ACP:malonyl-[acyl-carrier-protein] C-acyltransferase (decarboxylating) (rxn05379_c0), EC 2.3.1.0
   Malonyl-acyl-carrierprotein- + 12-methyl-tetra-decanoyl-ACP → CO2 + ACP + 14-methyl-3-oxo-hexa-decanoyl-ACP  (cytosol)
   Genes: APT59_RS08215 and APT59_RS15830

128. 14-methyl-3-oxo-hexa-decanoyl-ACP:NADP+ oxidoreductase (rxn05380_c0), EC 1.1.1.0
   NADPH + H+ + 14-methyl-3-oxo-hexa-decanoyl-ACP ⇌ NADP + 14-methyl-3-hydroxy-hexa-decanoyl-ACP  (cytosol)
   Genes: APT59_RS18735 and APT59_RS09335 and APT59_RS15365 and APT59_RS12115 and APT59_RS07395 and APT59_RS12350 and APT59_RS14905 and APT59_RS15840 and APT59_RS00010 and APT59_RS10725 and APT59_RS00450

129. 14-methyl-3-hydroxy-hexa-decanoyl-ACP hydro-lyase (rxn05381_c0), EC 4.2.1.0
   14-methyl-3-hydroxy-hexa-decanoyl-ACP → H2O + 14-methyl-trans-hexa-dec-2-enoyl-ACP  (cytosol)

130. 14-methyl-trans-hexa-dec-2-enoyl-ACP:NADP+ oxidoreductase (A-specific) (rxn05382_c0), EC 1.3.1.0
   NADPH + H+ + 14-methyl-trans-hexa-dec-2-enoyl-ACP → NADP + 14-methyl-hexa-decanoyl-ACP  (cytosol)
   Genes: APT59_RS18690

131. 14-methyl-trans-hexa-dec-2-enoyl-ACP:NAD+ oxidoreductase (A-specific) (rxn05438_c0), EC 1.3.1.0
   NADH + H+ + 14-methyl-trans-hexa-dec-2-enoyl-ACP → NAD + 14-methyl-hexa-decanoyl-ACP  (cytosol)
   Genes: APT59_RS10940

132. 12-methyl-trans-tetra-dec-2-enoyl-ACP:NADP+ oxidoreductase (A-specific) (rxn05378_c0), EC 1.3.1.0
   NADPH + H+ + 12-methyl-trans-tetra-dec-2-enoyl-ACP → NADP + 12-methyl-tetra-decanoyl-ACP  (cytosol)
   Genes: APT59_RS18690

133. 10-methyl-trans-dodec-2-enoyl-ACP:NAD+ oxidoreductase (A-specific) (rxn05436_c0), EC 1.3.1.0
   NADH + H+ + 10-methyl-trans-dodec-2-enoyl-ACP → NAD + 10-methyl-dodecanoyl-ACP  (cytosol)
   Genes: APT59_RS10940

134. 8-methyl-trans-dec-2-enoyl-ACP:NADP+ oxidoreductase (A-specific) (rxn05370_c0), EC 1.3.1.0
   NADPH + H+ + 8-methyl-trans-dec-2-enoyl-ACP → NADP + 8-methyl-decanoyl-ACP  (cytosol)
   Genes: APT59_RS18690

135. 6-methyl-trans-oct-2-enoyl-ACP:NADP+ oxidoreductase (A-specific) (rxn05366_c0), EC 1.3.1.0
   NADPH + H+ + 6-methyl-trans-oct-2-enoyl-ACP → NADP + 6-methyl-octanoyl-ACP  (cytosol)
   Genes: APT59_RS18690

136. 4-methyl-trans-hex-2-enoyl-ACP:NAD+ oxidoreductase (A-specific) (rxn05433_c0), EC 1.3.1.0
   NADH + H+ + 4-methyl-trans-hex-2-enoyl-ACP → NAD + 4-methyl-hexanoyl-ACP  (cytosol)
   Genes: APT59_RS10940

137. anteisoheptadecanoyl-lipoteichoic acid synthesis (n=24), linked, N-acetylglucosamine substituted (rxn10311_c0), EC 2.7.8.-
   24 UDP-N-acetylglucosamine + Anteisoheptadecanoyllipoteichoic acid (n=24), linked, unsubstituted ⇌ 24 UDP + Anteisoheptadecanoyllipoteichoic acid (n=24), linked, N-acetyl-D-glucosamine  (cytosol)
   Genes: APT59_RS14810

138. citrate hydroxymutase (rxn00973_c0), EC 4.2.1.3
   Citrate ⇌ Isocitrate  (cytosol)
   Genes: APT59_RS09515 and APT59_RS11805 and APT59_RS09450
   KEGG R01324

139. (S,S)-Butane-2,3-diol:NAD+ oxidoreductase (rxn02632_c0)
   NAD + (S,S)-2,3-Butanediol ⇌ NADH + H+ + (S)-Acetoin  (cytosol)
   Genes: APT59_RS12145

140. DNA replication (rxn13783_c0)
   → DNA replication  (cytosol)
   Genes: APT59_RS14460 and APT59_RS12815 and APT59_RS17435 and APT59_RS02210 and APT59_RS17440 and APT59_RS01860 and APT59_RS16595 and APT59_RS05460 and APT59_RS03095 and APT59_RS15810 and APT59_RS00155 and APT59_RS09225 and APT59_RS21960 and APT59_RS00145 and APT59_RS15225 and APT59_RS05310 and APT59_RS09210 and APT59_RS11690 and APT59_RS06195 and APT59_RS09200 and APT59_RS00140

141. aminopeptidase (rxn12637_c0), EC 3.4.13.18
   H2O + gly-asp-L ⇌ Glycine + L-Aspartate  (cytosol)
   Genes: APT59_RS06115 or APT59_RS05055 or APT59_RS08160

142. Gly-Phe aminopeptidase (rxn12846_c0), EC 3.4.11.2
   H2O + Gly-Phe ⇌ Glycine + L-Phenylalanine  (cytosol)
   Genes: APT59_RS06115 or APT59_RS05055 or APT59_RS08160

143. aminopeptidase (rxn12641_c0), EC 3.4.13.18
   H2O + L-alanylglycine ⇌ Glycine + L-Alanine  (cytosol)
   Genes: APT59_RS06115 or APT59_RS05055 or APT59_RS08160

144. Gly-Try aminopeptidase (rxn12847_c0), EC 3.4.11.2
   H2O + Gly-Tyr ⇌ Glycine + L-Tyrosine  (cytosol)
   Genes: APT59_RS06115 or APT59_RS05055 or APT59_RS08160

145. aminopeptidase (rxn12646_c0), EC 3.4.13.18
   H2O + Gly-Gln ⇌ Glycine + L-Glutamine  (cytosol)
   Genes: APT59_RS06115 or APT59_RS05055 or APT59_RS08160

146. Gly-Cys aminopeptidase (rxn12844_c0), EC 3.4.11.2
   H2O + Gly-Cys ⇌ Glycine + L-Cysteine  (cytosol)
   Genes: APT59_RS06115 or APT59_RS05055 or APT59_RS08160

147. methionyl aminopeptidase (rxn12634_c0)
   H2O + gly-glu-L ⇌ L-Glutamate + Glycine  (cytosol)
   Genes: APT59_RS06115 or APT59_RS05055 or APT59_RS08160

148. 10-Formyltetrahydrofolate:L-glutamate ligase (ADP-forming) (rxn01210_c0), EC 6.3.2.12, 6.3.2.17
   ATP + L-Glutamate + 10-Formyltetrahydrofolate → ADP + Phosphate + H+ + 10-Formyl-THF-L-glutamate  (cytosol)
   Genes: APT59_RS12690
   KEGG R01654

149. methionyl aminopeptidase (rxn12640_c0)
   H2O + ala-L-glu-L ⇌ L-Glutamate + L-Alanine  (cytosol)
   Genes: APT59_RS06115 or APT59_RS05055 or APT59_RS08160

150. 4-Hydroxy-L-glutamate:2-oxoglutarate aminotransferase (rxn02339_c0), EC 2.6.1.23
   2-Oxoglutarate + 4-Hydroxy-L-glutamate ⇌ L-Glutamate + 4-Hydroxy-2-oxoglutarate  (cytosol)
   Genes: APT59_RS06475 and APT59_RS21890 and APT59_RS11545 and APT59_RS05455
   KEGG R03266

151. gamma-glutamyltranspeptidase family protein (rxn02792_c0), EC 2.3.2.2
   L-Glutamate + H+ + L-3-Cyanoalanine → H2O + CO2 + gamma-Glutamyl-3-aminopropiononitrile  (cytosol)
   Genes: APT59_RS11445 and APT59_RS12455

152. methionyl aminopeptidase (rxn12644_c0)
   H2O + ala-L-Thr-L ⇌ L-Alanine + L-Threonine  (cytosol)
   Genes: APT59_RS06115 or APT59_RS05055 or APT59_RS08160

153. aminopeptidase (rxn12639_c0), EC 3.4.13.18
   H2O + Ala-Gln ⇌ L-Alanine + L-Glutamine  (cytosol)
   Genes: APT59_RS06115 or APT59_RS05055 or APT59_RS08160

154. aminopeptidase (rxn12633_c0), EC 3.4.13.18
   H2O + ala-L-asp-L ⇌ L-Alanine + L-Aspartate  (cytosol)
   Genes: APT59_RS06115 or APT59_RS05055 or APT59_RS08160

155. aminopeptidase (rxn12642_c0), EC 3.4.13.18
   H2O + Ala-His ⇌ L-Alanine + L-Histidine  (cytosol)
   Genes: APT59_RS06115 or APT59_RS05055 or APT59_RS08160

156. methionyl aminopeptidase (rxn12636_c0)
   H2O + H+ + met-L-ala-L ⇌ L-Alanine + L-Methionine  (cytosol)
   Genes: APT59_RS06115 or APT59_RS05055 or APT59_RS08160

157. aminopeptidase (rxn12635_c0), EC 3.4.13.18
   H2O + Gly-Met ⇌ Glycine + L-Methionine  (cytosol)
   Genes: APT59_RS06115 or APT59_RS05055 or APT59_RS08160

158. Gly-Leu aminopeptidase (rxn12845_c0), EC 3.4.11.2
   H2O + Gly-Leu ⇌ Glycine + L-Leucine  (cytosol)
   Genes: APT59_RS06115 or APT59_RS05055 or APT59_RS08160

159. methionyl aminopeptidase (rxn12645_c0)
   H2O + gly-asn-L ⇌ Glycine + L-Asparagine  (cytosol)
   Genes: APT59_RS06115 or APT59_RS05055 or APT59_RS08160

160. Methyltransferase (rxn11944_c0), EC 2.1.1.-
   S-Adenosyl-L-methionine + Tetrahydropteroyltri-L-glutamate → S-Adenosyl-homocysteine + H+ + 5-Methyltetrahydropteroyltri-L-glutamate  (cytosol)
   Genes: APT59_RS06910

161. 14-methyl-trans-pentadec-2-enoyl-ACP:NADP+ oxidoreductase (A-specific) (rxn05432_c0), EC 1.3.1.0
   NADPH + H+ + 14-methyl-trans-pentadec-2-enoyl-ACP → NADP + 14-methyl-pentadecanoyl-ACP  (cytosol)
   Genes: APT59_RS18690

162. 10-methyl-trans-undec-2-enoyl-ACP:NADP+ oxidoreductase (A-specific) (rxn05424_c0), EC 1.3.1.0
   NADPH + H+ + 10-methyl-trans-undec-2-enoyl-ACP → NADP + 10-methyl-undecanoyl-ACP  (cytosol)
   Genes: APT59_RS18690

163. 10-methyl-undecanoyl-ACP:malonyl-[acyl-carrier-protein] C-acyltransferase (decarboxylating) (rxn05425_c0), EC 2.3.1.0
   Malonyl-acyl-carrierprotein- + 10-methyl-undecanoyl-ACP → CO2 + ACP + 12-methyl-3-oxo-tridecanoyl-ACP  (cytosol)
   Genes: APT59_RS08215 and APT59_RS15830

164. 12-methyl-3-oxo-tridecanoyl-ACP:NADP+ oxidoreductase (rxn05426_c0), EC 1.1.1.0
   NADPH + H+ + 12-methyl-3-oxo-tridecanoyl-ACP ⇌ NADP + 12-methyl-3-hydroxy-tridecanoyl-ACP  (cytosol)
   Genes: APT59_RS18735 and APT59_RS09335 and APT59_RS15365 and APT59_RS12115 and APT59_RS12350 and APT59_RS07395 and APT59_RS14905 and APT59_RS15840 and APT59_RS00010 and APT59_RS10725 and APT59_RS00450

165. NAD kinase (dTTP) (rxn10060_c0), EC 2.7.1.23
   NAD + TTP ⇌ NADP + H+ + dTDP  (cytosol)
   Genes: APT59_RS13695

166. palmitoyl-lipoteichoic acid synthesis (n=24), linked, N-acetylglucosamine substituted (rxn10307_c0), EC 2.7.8.-
   24 UDP-N-acetylglucosamine + Palmitoyllipoteichoic acid (n=24), linked, unsubstituted ⇌ 24 UDP + Palmitoyllipoteichoic acid (n=24), linked, N-acetyl-D-glucosamine  (cytosol)
   Genes: APT59_RS14810

167. methionyl aminopeptidase (rxn12638_c0)
   H2O + gly-pro-L → Glycine + L-Proline  (cytosol)
   Genes: APT59_RS06115 or APT59_RS05055 or APT59_RS08160

168. (S)-2-methylbutanoyl-CoA:oxygen 2,3-oxidoreductase (rxn02268_c0), EC 1.3.99.2
   O2 + 2 2-Methylbutyryl-CoA → 2 H2O + 2 Tiglyl-CoA  (cytosol)
   Genes: APT59_RS09045

169. FACOAL150(anteiso) (rxn05248_c0), EC 6.2.1.3
   ATP + CoA + fa4 → PPi + AMP + fa4coa  (cytosol)
   Genes: APT59_RS16665 and APT59_RS08675 and APT59_RS13250 and APT59_RS13245 and APT59_RS00425 and APT59_RS01010

170. 8-methyl-trans-non-2-enoyl-ACP:NADP+ oxidoreductase (A-specific) (rxn05420_c0), EC 1.3.1.0
   NADPH + H+ + 8-methyl-trans-non-2-enoyl-ACP → NADP + 8-methyl-nonanoyl-ACP  (cytosol)
   Genes: APT59_RS18690

171. 8-methyl-nonanoyl-ACP:malonyl-[acyl-carrier-protein] C-acyltransferase (decarboxylating) (rxn05421_c0), EC 2.3.1.0
   Malonyl-acyl-carrierprotein- + 8-methyl-nonanoyl-ACP → CO2 + ACP + 10-methyl-3-oxo-undecanoyl-ACP  (cytosol)
   Genes: APT59_RS08215 and APT59_RS15830

172. 10-methyl-3-oxo-undecanoyl-ACP:NADP+ oxidoreductase (rxn05422_c0), EC 1.1.1.0
   NADPH + H+ + 10-methyl-3-oxo-undecanoyl-ACP ⇌ NADP + 10-methyl-3-hydroxy-undecanoyl-ACP  (cytosol)
   Genes: APT59_RS18735 and APT59_RS09335 and APT59_RS15365 and APT59_RS12115 and APT59_RS12350 and APT59_RS07395 and APT59_RS14905 and APT59_RS15840 and APT59_RS00010 and APT59_RS10725 and APT59_RS00450

173. 6-methyl-trans-hept-2-enoyl-ACP:NADP+ oxidoreductase (A-specific) (rxn05416_c0), EC 1.3.1.0
   NADPH + H+ + 6-methyl-trans-hept-2-enoyl-ACP → NADP + 6-methyl-heptanoyl-ACP  (cytosol)
   Genes: APT59_RS18690

174. 6-methyl-heptanoyl-ACP:malonyl-[acyl-carrier-protein] C-acyltransferase (decarboxylating) (rxn05417_c0), EC 2.3.1.0
   Malonyl-acyl-carrierprotein- + 6-methyl-heptanoyl-ACP → CO2 + ACP + 8-methyl-3-oxo-nonanoyl-ACP  (cytosol)
   Genes: APT59_RS08215 and APT59_RS15830

175. 8-methyl-3-oxo-nonanoyl-ACP:NADP+ oxidoreductase (rxn05418_c0), EC 1.1.1.0
   NADPH + H+ + 8-methyl-3-oxo-nonanoyl-ACP ⇌ NADP + 8-methyl-3-hydroxy-nonanoyl-ACP  (cytosol)
   Genes: APT59_RS18735 and APT59_RS00010 and APT59_RS09335 and APT59_RS15365 and APT59_RS12115 and APT59_RS07395 and APT59_RS12350 and APT59_RS14905 and APT59_RS15840 and APT59_RS10725 and APT59_RS00450

176. anteisopentadecanoyl-lipoteichoic acid synthesis (n=24), linked, N-acetylglucosamine substituted (rxn10314_c0), EC 2.7.8.-
   24 UDP-N-acetylglucosamine + Anteisopentadecanoyllipoteichoic acid (n=24), linked, unsubstituted ⇌ 24 UDP + Anteisopentadecanoyllipoteichoic acid (n=24), linked, N-acetyl-D-glucosamine  (cytosol)
   Genes: APT59_RS14810

177. NCAIR synthetase and NCAIR mutase (rxn05229_c0)
   ATP + H2CO3 + AIR → ADP + Phosphate + H+ + 5'-Phosphoribosyl-4-carboxy-5-aminoimidazole  (cytosol)
   Genes: APT59_RS21735 and APT59_RS21740

178. FMN-dependent monooxygenase (hexanesulfonate) (rxn10067_c0)
   O2 + FMNH2 + hexanesulfonate → H2O + FMN + H+ + Sulfite + hexanal  (cytosol)
   Genes: APT59_RS16845 and APT59_RS09490

179. 14-methyl-trans-pentadec-2-enoyl-ACP:NAD+ oxidoreductase (A-specific) (rxn05450_c0), EC 1.3.1.0
   NADH + H+ + 14-methyl-trans-pentadec-2-enoyl-ACP → NAD + 14-methyl-pentadecanoyl-ACP  (cytosol)
   Genes: APT59_RS10940

180. 4-amino-5-hydroxymethyl-2-methylpyrimidine synthetase (rxn09997_c0)
   H2O + AIR ⇌ 0.5 O2 + Phosphate + H+ + Glycolaldehyde + Toxopyrimidine  (cytosol)
   Genes: APT59_RS17475

181. Acetyl-CoA:carbon-dioxide ligase (ADP-forming) (rxn06673_c0), EC 6.4.1.2
   Acetyl-CoA + Carboxybiotin-carboxyl-carrier protein → Malonyl-CoA + Holo-[carboxylase]  (cytosol)
   Genes: APT59_RS06200 and APT59_RS12695
   KEGG R04386

182. 10-methyl-trans-undec-2-enoyl-ACP:NAD+ oxidoreductase (A-specific) (rxn05448_c0), EC 1.3.1.0
   NADH + H+ + 10-methyl-trans-undec-2-enoyl-ACP → NAD + 10-methyl-undecanoyl-ACP  (cytosol)
   Genes: APT59_RS10940

183. 6-methyl-trans-hept-2-enoyl-ACP:NAD+ oxidoreductase (A-specific) (rxn05446_c0), EC 1.3.1.0
   NADH + H+ + 6-methyl-trans-hept-2-enoyl-ACP → NAD + 6-methyl-heptanoyl-ACP  (cytosol)
   Genes: APT59_RS10940

184. guanylate kinase (GMP:dATP) (rxn09562_c0)
   H+ + dATP + GMP ⇌ GDP + dADP  (cytosol)
   Genes: APT59_RS21000

185. RNA transcription (rxn13784_c0)
   → RNA transcription  (cytosol)
   Genes: APT59_RS07485 and APT59_RS01890 and APT59_RS04470 and APT59_RS00130 and APT59_RS02340 and APT59_RS20105 and APT59_RS19945 and APT59_RS20100 and APT59_RS01855 and APT59_RS17645

186. aldehyde dehydrogenase (aminoacetaldehyde, NAD) (rxn05735_c0)
   H2O + NAD + Aminoacetaldehyde → NADH + Glycine + 2 H+  (cytosol)
   Genes: APT59_RS19775 and APT59_RS14950 and APT59_RS11925 and APT59_RS10535 and APT59_RS20985 and APT59_RS19430 and APT59_RS12895 and APT59_RS04800

187. aminopeptidase (rxn12643_c0), EC 3.4.13.18
   H2O + Ala-Leu → L-Alanine + L-Leucine  (cytosol)
   Genes: APT59_RS06115 or APT59_RS05055 or APT59_RS08160

188. FACOAL170(anteiso) (rxn05251_c0), EC 6.2.1.3
   ATP + CoA + fa12 → PPi + AMP + fa12coa  (cytosol)
   Genes: APT59_RS16665 and APT59_RS08675 and APT59_RS13250 and APT59_RS13245 and APT59_RS00425 and APT59_RS01010

189. 2-octaprenyl-6-methoxyphenol hydroxylase (rxn12224_c0)
   O2 + 2-Octaprenyl-6-methoxyphenol → H2O + 2-Octaprenyl-6-methoxy-1,4-benzoquinone  (cytosol)
   Genes: APT59_RS20570

190. Protein biosynthesis (rxn13782_c0)
   → Protein biosynthesis  (cytosol)
   Genes: APT59_RS17985 and APT59_RS17950 and APT59_RS20045 and APT59_RS17965 and APT59_RS02360 and APT59_RS07270 and APT59_RS00205 and APT59_RS15855 and APT59_RS17565 and APT59_RS20065 and APT59_RS08960 and APT59_RS06205 and APT59_RS20030 and APT59_RS14535 and APT59_RS17655 and APT59_RS19520 and APT59_RS20015 and APT59_RS20095 and APT59_RS16370 and APT59_RS20035 and APT59_RS17640 and APT59_RS17980 and APT59_RS19980 and APT59_RS20000 and APT59_RS00170 and APT59_RS14015 and APT59_RS01865 and APT59_RS03100 and APT59_RS07260 and APT59_RS02520 and APT59_RS05915 and APT59_RS20020 and APT59_RS07255 and APT59_RS03090 and APT59_RS05040 and APT59_RS01135 and APT59_RS19950 and APT59_RS09715 and APT59_RS08285 and APT59_RS19975 and APT59_RS08380 and APT59_RS00135 and APT59_RS20120 and APT59_RS15890 and APT59_RS20005 and APT59_RS07555 and APT59_RS19505 and APT59_RS20070 and APT59_RS15905 and APT59_RS19965 and APT59_RS20110 and APT59_RS19515 and APT59_RS01140 and APT59_RS20025 and APT59_RS19960 and APT59_RS19955 and APT59_RS20060 and APT59_RS06120 and APT59_RS19940 and APT59_RS07245 and APT59_RS20090 and APT59_RS20050 and APT59_RS07265 and APT59_RS19995 and APT59_RS14855 and APT59_RS05910 and APT59_RS00175 and APT59_RS20040 and APT59_RS05320 and APT59_RS19985 and APT59_RS19990 and APT59_RS20010 and APT59_RS20055 and APT59_RS05920 and APT59_RS15885 and APT59_RS20075 and APT59_RS20115

191. Octodecanoyl-ACP:NADP+ oxidoreductase (A-specific) (rxn05463_c0), EC 1.3.1.0
   NADPH + H+ + trans-Octodec-2-enoyl-ACP → NADP + Octodecanoyl-ACP  (cytosol)
   Genes: APT59_RS18690

192. 4-methyl-trans-pent-2-enoyl-ACP:NADP+ oxidoreductase (A-specific) (rxn05412_c0), EC 1.3.1.0
   NADPH + H+ + 4-methyl-trans-pent-2-enoyl-ACP → NADP + 4-methyl-pentanoyl-ACP  (cytosol)
   Genes: APT59_RS18690

193. 4-methyl-pentanoyl-ACP:malonyl-[acyl-carrier-protein] C-acyltransferase (decarboxylating) (rxn05413_c0), EC 2.3.1.0
   Malonyl-acyl-carrierprotein- + 4-methyl-pentanoyl-ACP → CO2 + ACP + 6-methyl-3-oxo-heptanoyl-ACP  (cytosol)
   Genes: APT59_RS08215 and APT59_RS15830

194. 6-methyl-3-oxo-heptanoyl-ACP:NADP+ oxidoreductase (rxn05414_c0), EC 1.1.1.0
   NADPH + H+ + 6-methyl-3-oxo-heptanoyl-ACP ⇌ NADP + 6-methyl-3-hydroxy-heptanoyl-ACP  (cytosol)
   Genes: APT59_RS18735 and APT59_RS00010 and APT59_RS09335 and APT59_RS15365 and APT59_RS12115 and APT59_RS07395 and APT59_RS12350 and APT59_RS14905 and APT59_RS15840 and APT59_RS10725 and APT59_RS00450

195. 12-methyl-trans-tridec-2-enoyl-ACP:NADP+ oxidoreductase (A-specific) (rxn05428_c0), EC 1.3.1.0
   NADPH + H+ + 12-methyl-trans-tridec-2-enoyl-ACP → NADP + 12-methyl-tridecanoyl-ACP  (cytosol)
   Genes: APT59_RS18690

196. 12-methyl-tridecanoyl-ACP:malonyl-[acyl-carrier-protein] C-acyltransferase (decarboxylating) (rxn05429_c0), EC 2.3.1.0
   Malonyl-acyl-carrierprotein- + 12-methyl-tridecanoyl-ACP → CO2 + ACP + 14-methyl-3-oxo-pentadecanoyl-ACP  (cytosol)
   Genes: APT59_RS08215 and APT59_RS15830

197. 14-methyl-3-oxo-pentadecanoyl-ACP:NADP+ oxidoreductase (rxn05430_c0), EC 1.1.1.0
   NADPH + H+ + 14-methyl-3-oxo-pentadecanoyl-ACP ⇌ NADP + 14-methyl-3-hydroxy-pentadecanoyl-ACP  (cytosol)
   Genes: APT59_RS18735 and APT59_RS09335 and APT59_RS15365 and APT59_RS12115 and APT59_RS07395 and APT59_RS12350 and APT59_RS14905 and APT59_RS15840 and APT59_RS00010 and APT59_RS10725 and APT59_RS00450

198. Adenosine 3',5'-bisphosphate 3'-phosphohydrolase (rxn00137_c0), EC 3.1.3.7
   H2O + Adenosine 3-5-bisphosphate → Phosphate + AMP  (cytosol)
   Genes: APT59_RS20560
   KEGG R00188

199. FMNH2-dependent monooxygenase (butanesulfonate) (rxn08470_c0), EC 1.14.14.5
   O2 + FMNH2 + butanesulfonate → H2O + FMN + H+ + Sulfite + Butanal  (cytosol)
   Genes: APT59_RS16845 and APT59_RS09490

200. 2-Acetolactate methylmutase (rxn02187_c0), EC 5.4.99.3
   ALCTT ⇌ 2-Oxo-3-hydroxyisovalerate  (cytosol)
   Genes: APT59_RS02165
   KEGG R03052

201. 3-Oxooctodecanoyl-ACP:malonyl-[acyl-carrier-protein] C-acyltransferase (decarboxylating) (rxn05460_c0), EC 2.3.1.0
   hexadecanoyl-acp + Malonyl-acyl-carrierprotein- → CO2 + ACP + 3-Oxooctodecanoyl-ACP  (cytosol)
   Genes: APT59_RS08215 and APT59_RS15830

202. 3-Hydroxyoctodecanoyl-ACP:NADP+ oxidoreductase (rxn05461_c0), EC 1.1.1.0
   NADPH + H+ + 3-Oxooctodecanoyl-ACP ⇌ NADP + 3-Hydroxyoctodecanoyl-ACP  (cytosol)
   Genes: APT59_RS18735 and APT59_RS09335 and APT59_RS15365 and APT59_RS12115 and APT59_RS07395 and APT59_RS12350 and APT59_RS14905 and APT59_RS15840 and APT59_RS00010 and APT59_RS10725 and APT59_RS00450

203. isopentadecanoyl-lipoteichoic acid synthesis (n=24), linked, N-acetylglucosamine substituted (rxn10313_c0), EC 2.7.8.-
   24 UDP-N-acetylglucosamine + Isopentadecanoyllipoteichoic acid (n=24), linked, unsubstituted ⇌ 24 UDP + Isopentadecanoyllipoteichoic acid (n=24), linked, N-acetyl-D-glucosamine  (cytosol)
   Genes: APT59_RS14810

204. rxn04132 (rxn04132_c0)
   H2O + 5-Hydroxyisourate → CO2 + H+ + (R)-Allantoin  (cytosol)
   KEGG R06063

205. D-glucose aldose-ketose-isomerase (rxn00223_c0), EC 5.3.1.5
   D-Glucose ⇌ D-Fructose  (cytosol)
   Genes: APT59_RS01495
   KEGG R00307

206. ATP:D-fructose 6-phosphotransferase (rxn00547_c0), EC 2.7.1.1, 2.7.1.4
   ATP + D-Fructose ⇌ ADP + H+ + D-fructose-6-phosphate  (cytosol)
   Genes: APT59_RS12765
   KEGG R00760

207. D-mannose-6-phosphate aldose-ketose-isomerase (rxn00559_c0), EC 5.3.1.8
   D-mannose-6-phosphate ⇌ D-fructose-6-phosphate  (cytosol)
   Genes: APT59_RS03850
   KEGG R00772

208. D-glucose-6-phosphate aldose-ketose-isomerase (rxn00558_c0), EC 5.3.1.9
   D-glucose-6-phosphate ⇌ D-fructose-6-phosphate  (cytosol)
   Genes: APT59_RS15000 and APT59_RS02045
   KEGG R00771

209. isoheptadecanoyl-lipoteichoic acid synthesis (n=24), linked, N-acetylglucosamine substituted (rxn10310_c0), EC 2.7.8.-
   24 UDP-N-acetylglucosamine + Isoheptadecanoyllipoteichoic acid (n=24), linked, unsubstituted ⇌ 24 UDP + Isoheptadecanoyllipoteichoic acid (n=24), linked, N-acetyl-D-glucosamine  (cytosol)
   Genes: APT59_RS14810

210. FACOAL140(ISO) (rxn05247_c0), EC 6.2.1.3
   ATP + CoA + fa1 → PPi + AMP + fa1coa  (cytosol)
   Genes: APT59_RS16665 and APT59_RS08675 and APT59_RS13250 and APT59_RS13245 and APT59_RS00425 and APT59_RS01010

211. malonate carboxy-lyase (biotin-independent/biotin-dependent) (rxn12206_c0), EC 4.1.1.88, 4.1.1.89
   H+ + Malonate → CO2 + Acetate  (cytosol)
   Genes: APT59_RS12040 and APT59_RS12045 and APT59_RS12035 and APT59_RS12030 and APT59_RS12020
   KEGG R09483

212. 4-methyl-trans-pent-2-enoyl-ACP:NAD+ oxidoreductase (A-specific) (rxn05445_c0), EC 1.3.1.0
   NADH + H+ + 4-methyl-trans-pent-2-enoyl-ACP → NAD + 4-methyl-pentanoyl-ACP  (cytosol)
   Genes: APT59_RS10940

213. 12-methyl-trans-tridec-2-enoyl-ACP:NAD+ oxidoreductase (A-specific) (rxn05449_c0), EC 1.3.1.0
   NADH + H+ + 12-methyl-trans-tridec-2-enoyl-ACP → NAD + 12-methyl-tridecanoyl-ACP  (cytosol)
   Genes: APT59_RS10940

214. glycerol-3-phosphate: acyl-coa acyltransferase (16:0) (rxn10202_c0), EC 2.3.1.15
   H+ + Glycerol-3-phosphate + Palmitoyl-CoA → CoA + 1-hexadecanoyl-sn-glycerol 3-phosphate  (cytosol)
   Genes: APT59_RS04990 or (APT59_RS15850 and APT59_RS01875)

215. palmitoyl-1-acylglycerol-3-phosphate O-acyltransferase (rxn10211_c0), EC 2.3.1.51
   Palmitoyl-CoA + 1-hexadecanoyl-sn-glycerol 3-phosphate → CoA + 1,2-dihexadecanoyl-sn-glycerol 3-phosphate  (cytosol)
   Genes: APT59_RS03540 and APT59_RS00160

216. 4a-hydroxytetrahydrobiopterin hydro-lyase (rxn03236_c0), EC 4.2.1.96
   4a-Hydroxytetrahydrobiopterin ⇌ H2O + Dihydrobiopterin  (cytosol)
   Genes: APT59_RS05680
   KEGG R04734

217. FACOAL170(ISO) (rxn05252_c0), EC 6.2.1.3
   ATP + CoA + fa11 → PPi + AMP + fa11coa  (cytosol)
   Genes: APT59_RS16665 and APT59_RS08675 and APT59_RS13250 and APT59_RS13245 and APT59_RS00425 and APT59_RS01010

218. stearoyl-lipoteichoic acid synthesis (n=24), linked, N-acetylglucosamine substituted (rxn10309_c0), EC 2.7.8.-
   24 UDP-N-acetylglucosamine + Stearoyllipoteichoic acid (n=24), linked, unsubstituted ⇌ 24 UDP + Stearoyllipoteichoic acid (n=24), linked, N-acetyl-D-glucosamine  (cytosol)
   Genes: APT59_RS14810

219. FACOAL150(ISO) (rxn05249_c0), EC 6.2.1.3
   ATP + CoA + fa3 → PPi + AMP + fa3coa  (cytosol)
   Genes: APT59_RS16665 and APT59_RS08675 and APT59_RS13250 and APT59_RS13245 and APT59_RS00425 and APT59_RS01010

220. Dihydrolipoamide:NAD+ oxidoreductase (rxn01241_c0), EC 1.8.1.4
   NAD + Dihydrolipoamide ⇌ NADH + H+ + Lipoamide  (cytosol)
   Genes: APT59_RS08995 or APT59_RS18460 or APT59_RS06990
   KEGG R01698

221. isohexadecanoyl-lipoteichoic acid synthesis (n=24), linked, N-acetylglucosamine substituted (rxn10315_c0), EC 2.7.8.-
   24 UDP-N-acetylglucosamine + Isohexadecanoyllipoteichoic acid (n=24), linked, unsubstituted ⇌ 24 UDP + Isohexadecanoyllipoteichoic acid (n=24), linked, N-acetyl-D-glucosamine  (cytosol)
   Genes: APT59_RS14810

222. 8-methyl-trans-non-2-enoyl-ACP:NAD+ oxidoreductase (A-specific) (rxn05447_c0), EC 1.3.1.0
   NADH + H+ + 8-methyl-trans-non-2-enoyl-ACP → NAD + 8-methyl-nonanoyl-ACP  (cytosol)
   Genes: APT59_RS10940

223. 1,4-alpha-glucan-branching enzyme (rxn05740_c0)
   Phosphate + Glycogen ⇌ Glucose-1-phosphate + glycogen(n-1)  (cytosol)
   Genes: APT59_RS17020

224. rxn04133 (rxn04133_c0)
   H2O + 5-Hydroxyisourate → CO2 + H+ + Allantoin  (cytosol)
   KEGG R06064

225. Acetamide amidohydrolase (rxn00231_c0), EC 3.5.1.4
   H2O + Acetamide → NH3 + Acetate  (cytosol)
   Genes: APT59_RS16345
   KEGG R00321

226. myristoyl-lipoteichoic acid synthesis (n=24), linked, N-acetylglucosamine substituted (rxn10308_c0), EC 2.7.8.-
   24 UDP-N-acetylglucosamine + Myristoyllipoteichoic acid (n=24), linked, unsubstituted ⇌ 24 UDP + Myristoyllipoteichoic acid (n=24), linked, N-acetyl-D-glucosamine  (cytosol)
   Genes: APT59_RS14810

227. protein-dithiol:NADP+ oxidoreductase (rxn06526_c0), EC 1.8.1.8
   NADP + Protein dithiol ⇌ NADPH + H+ + Protein disulfide  (cytosol)
   Genes: APT59_RS02950
   KEGG R03914

228. trans-Octodec-2-enoyl-ACP:NAD+ oxidoreductase (A-specific) (rxn05464_c0), EC 1.3.1.0
   NADH + H+ + trans-Octodec-2-enoyl-ACP → NAD + Octodecanoyl-ACP  (cytosol)
   Genes: APT59_RS10940

229. 2-Methylpropanoyl-CoA:oxygen 2,3-oxidoreductase (rxn01923_c0), EC 1.3.99.2
   O2 + 2 Isobutyryl-CoA → 2 H2O + 2 Methacrylyl-CoA  (cytosol)
   Genes: APT59_RS09045

230. isotetradecanoyl-lipoteichoic acid synthesis (n=24), linked, N-acetylglucosamine substituted (rxn10312_c0), EC 2.7.8.-
   24 UDP-N-acetylglucosamine + Isotetradecanoyllipoteichoic acid (n=24), linked, unsubstituted ⇌ 24 UDP + Isotetradecanoyllipoteichoic acid (n=24), linked, N-acetyl-D-glucosamine  (cytosol)
   Genes: APT59_RS14810

231. rxn12008 (rxn12008_c0), EC 2.5.1.-
   Isopentenyldiphosphate + all-trans-Heptaprenyl diphosphate → PPi + H+ + Farnesylfarnesylgeraniol  (cytosol)
   KEGG R05611

232. menaquinone biosynthesis protein-related (rxn04675_c0), EC 2.5.1.64, 4.1.1.71, 4.1.3.-
   2-Oxoglutarate + H+ + Isochorismate → CO2 + Pyruvate + SHCHC  (cytosol)

233. 2-Acetolactate pyruvate-lyase (carboxylating) (rxn02185_c0), EC 2.2.1.6
   TPP + ALCTT ⇌ Pyruvate + 2-Hydroxyethyl-ThPP  (cytosol)
   Genes: APT59_RS02155 and APT59_RS02160
   KEGG R03050

234. (S)-2-Aceto-2-hydroxybutanoate pyruvate-lyase (carboxylating) (rxn03194_c0), EC 2.2.1.6
   2-Oxobutyrate + 2-Hydroxyethyl-ThPP ⇌ TPP + 2-Aceto-2-hydroxybutanoate  (cytosol)
   Genes: APT59_RS02155 and APT59_RS02160
   KEGG R04673

235. peptide-methionine:thioredoxin-disulfide S-oxidoreductase (rxn07438_c0), EC 1.8.4.12
   H2O + trdox + Peptide-L-methionine ⇌ trdrd + Peptide-L-methionine (R)-S-oxide  (cytosol)
   Genes: APT59_RS09140
   KEGG R07607

236. hydrogen peroxide reductase (thioredoxin) (rxn09296_c0), EC 1.11.1.-
   H2O2 + trdrd → 2 H2O + trdox  (cytosol)
   Genes: APT59_RS20640 and APT59_RS16725